AGORA 1.03 Agrobacterium tumefaciens F2: Reactions with no subsystem
Organism: Agrobacterium tumefaciens F2
18 reactions and 35 genes.

1. ATP synthase (four protons for one ATP)
   ADP [cytosol] + 4 proton [extracellular space] + hydrogenphosphate [cytosol] -> ATP [cytosol] + Water [cytosol] + 3 proton [cytosol]
   Genes: 1050720.3.peg.1327 and 1050720.3.peg.1328 and 1050720.3.peg.1330 and 1050720.3.peg.3430 and 1050720.3.peg.419 and 1050720.3.peg.420 and 1050720.3.peg.421 and 1050720.3.peg.422 and 1050720.3.peg.423

2. cytochrome oxidase bd (ubiquinol-8: 2 protons)
   2 proton [cytosol] + 0.5 O2 [cytosol] + Ubiquinol-8 [cytosol] -> Water [cytosol] + 2 proton [extracellular space] + Ubiquinone-8 [cytosol]
   Genes: 1050720.3.peg.1601 and 1050720.3.peg.1602 and 1050720.3.peg.1603

3. FMNH2-dependent monooxygenase, EC 1.14.14.5
   Reduced FMN + Isethionic acid + O2 -> FMN + glycolaldehyde + Water + proton + Sulfite  (cytosol)
   Genes: g.23531.CDS.4733 or g.23531.CDS.4909 or g.23531.CDS.4914

4. FMNH2-dependent monooxygenase (methanesulfonate), EC 1.14.14.34, 1.14.14.5, 1.14.14.
   Reduced FMN + methanesulfonate + O2 -> formaldehyde + FMN + Water + proton + Sulfite  (cytosol)
   Genes: g.23531.CDS.4914 or g.23531.CDS.4909 or g.23531.CDS.4733

5. FMNH2-dependent monooxygenase (ethanesulfonate)
   ethanesulfonate + Reduced FMN + O2 -> acetaldehyde + FMN + Water + proton + Sulfite  (cytosol)
   Genes: g.23531.CDS.4909 or g.23531.CDS.4914 or g.23531.CDS.4733

6. FMNH2-dependent monooxygenase (butanesulfonate), EC 1.14.14.5
   butanesulfonate + Reduced FMN + O2 -> Butanal + FMN + Water + proton + Sulfite  (cytosol)
   Genes: g.23531.CDS.4733 or g.23531.CDS.4909 or g.23531.CDS.4914

7. FMN-dependent monooxygenase (hexanesulfonate)
   Reduced FMN + hexanesulfonate + O2 -> FMN + Water + proton + hexanal + Sulfite  (cytosol)
   Genes: g.23531.CDS.4733 or g.23531.CDS.4909 or g.23531.CDS.4914

8. FMNH2-dependent monooxygenase (sulfoacetate)
   Reduced FMN + O2 + sulfoacetate -> FMN + glyoxylate + Water + proton + Sulfite  (cytosol)
   Genes: g.23531.CDS.4914 or g.23531.CDS.4909 or g.23531.CDS.4733

9. ferredoxin oxidoreductase
   Reduced ferredoxin + Nicotinamide adenine dinucleotide phosphate <-> Oxidized ferredoxin + proton + Nicotinamide adenine dinucleotide phosphate - reduced  (cytosol)
   Genes: g.23531.CDS.1943

10. hydrogenase (ubiquinone-8: 2 protons)
   Hydrogen [cytosol] + 2 proton [cytosol] + Ubiquinone-8 [cytosol] -> 2 proton [extracellular space] + Ubiquinol-8 [cytosol]
   Genes: unknown genes and g.23531.CDS.5209 and unknown genes and g.23531.CDS.3127 and unknown gene

11. NADH dehydrogenase (ubiquinone-8 )
   proton + Nicotinamide adenine dinucleotide - reduced + Ubiquinone-8 -> Nicotinamide adenine dinucleotide + Ubiquinol-8  (cytosol)
   Genes: g.23531.CDS.1605

12. NADH dehydrogenase (ubiquinone-8 & 3.5 protons), EC 1.6.5.3
   4.5 proton [cytosol] + Nicotinamide adenine dinucleotide - reduced [cytosol] + Ubiquinone-8 [cytosol] -> 3.5 proton [extracellular space] + Nicotinamide adenine dinucleotide [cytosol] + Ubiquinol-8 [cytosol]
   Genes: g.23531.CDS.2933 and g.23531.CDS.2105 and g.23531.CDS.2297 and g.23531.CDS.2394 and g.23531.CDS.2739 and g.23531.CDS.2687 and g.23531.CDS.2885 and g.23531.CDS.1960 and g.23531.CDS.2304 and g.23531.CDS.2784 and g.23531.CDS.2533 and g.23531.CDS.2076 and g.23531.CDS.2605 and g.23531.CDS.2720

13. NADH dehydrogenase (demethylmenaquinone-8 & 0 protons)
   2-Demethylmenaquinone 8 + proton + Nicotinamide adenine dinucleotide - reduced -> 2-Demethylmenaquinol 8 + Nicotinamide adenine dinucleotide  (cytosol)
   Genes: g.23531.CDS.1605

14. nitrite Reductase (NADH), EC 1.7.1.15, 1.7.1.4
   5 proton + 3 Nicotinamide adenine dinucleotide - reduced + Nitrite -> 2 Water + 3 Nicotinamide adenine dinucleotide + Ammonium  (cytosol)
   Genes: 1050720.3.peg.3310 and 1050720.3.peg.3311

15. Nitrite reductase (NADP), EC 1.7.1.4
   5 proton + 3 Nicotinamide adenine dinucleotide phosphate - reduced + Nitrite -> 2 Water + 3 Nicotinamide adenine dinucleotide phosphate + Ammonium  (cytosol)
   Genes: 1050720.3.peg.3310 and 1050720.3.peg.3311

16. cytochrome oxidase bd (menaquinol-8: 2 protons)
   2 proton [cytosol] + Menaquinol 8 [cytosol] + 0.5 O2 [cytosol] -> Water [cytosol] + 2 proton [extracellular space] + Menaquinone 8 [cytosol]
   Genes: 1050720.3.peg.1601 and 1050720.3.peg.1602 and 1050720.3.peg.1603

17. NADH dehydrogenase (menaquinone-8 & 0 protons)
   proton + Menaquinone 8 + Nicotinamide adenine dinucleotide - reduced -> Menaquinol 8 + Nicotinamide adenine dinucleotide  (cytosol)
   Genes: g.23531.CDS.1605

18. biomass427
   0.0030965 10-Formyltetrahydrofolate + 0.0030965 2-Demethylmenaquinone 8 + 0.0030965 5-Methyltetrahydrofolate + 0.0030965 acyl carrier protein + 0.025011 Peptidoglycan polymer (n subunits) + 0.0030965 Adenosylcobalamin + 0.42793 L-alanine + 0.0030965 S-Adenosyl-L-methionine + 0.2467 L-argininium(1+) + 0.20083 L-asparagine + 0.20083 L-aspartate(1-) + 40.1102 ATP + 0.0030965 calcium(2+) + 0.0030965 Chloride + 0.010648 cardiolipin (tetraoctadecanoyl, n-C18:0) + 0.010648 cardiolipin (14-methyl-hexadecanoyl, anteiso-C17) + 0.010648 cardiolipin (15-methyl-hexadecanoyl, iso-C17) + 0.0030965 Coenzyme A + 0.0030965 Co2+ + 0.025011 core oligosaccharide lipid A + 0.084104 CTP + 0.0030965 Cu2+ + 0.076146 L-cysteine + 0.012984 dATP + 0.019054 dCTP + 0.019054 dGTP + DNA replication + 0.012984 dTTP + 0.0030965 Flavin adenine dinucleotide oxidized + 0.0030965 Fe2+ + 0.0030965 Fe3+ + 0.21909 L-glutamine + 0.21909 L-glutamate(1-) + 0.50987 Glycine + 0.0030965 Reduced glutathione + 0.13541 GTP + 35.5403 Water + 0.079264 L-histidine + 0.2418 L-isoleucine + 0.0030965 potassium + 0.37539 L-leucine + 0.28544 L-lysinium(1+) + 0.1278 L-methionine + 0.0030965 magnesium + 0.0030965 Mn2+ + 0.0030965 Menaquinone 8 + 0.0030965 Nicotinamide adenine dinucleotide + 0.0030965 Nicotinamide adenine dinucleotide phosphate + 0.010648 phosphatidylethanolamine (dioctadecanoyl, n-C18:0) + 0.010648 Phosphatidylethanolamine (14-methyl-hexadecanoyl, anteiso-C17) + 0.010648 Phosphatidylethanolamine (15-methyl-hexadecanoyl, iso-C17) + 0.010648 Phosphatidylglycerol (dioctadecanoyl, n-C18:0) + 0.010648 Phosphatidylglycerol (14-methyl-hexadecanoyl, anteiso-C17) + 0.010648 Phosphatidylglycerol (15-methyl-hexadecanoyl, iso-C17) + 0.15452 L-phenylalanine + 0.0030965 Protoheme + 0.18435 L-proline + Protein biosynthesis + 0.0030965 Putrescine + 0.0030965 Pyridoxal 5-phosphate + 0.0030965 Ubiquinone-8 + 0.0030965 Riboflavin + RNA transcription + 0.17946 L-serine + 0.0030965 Siroheme + 0.0030965 sulfate + 0.0030965 Spermidine + 0.0030965 5,6,7,8-Tetrahydrofolate + 0.0030965 Thiamine diphosphate + 0.21107 L-threonine + 0.047202 L-tryptophan + 0.12068 L-tyrosine + 0.025011 Undecaprenyl diphosphate + 0.090832 UTP + 0.35223 L-valine + 0.0030965 Zinc -> 0.025011 Peptidoglycan polymer (n-1 subunits) + 40 ADP + 0.0030965 apoprotein + Produced biomass + 0.0030965 Cobinamide + 0.0030965 5,6-Dimethylbenzimidazole + 40 proton + 39.9969 hydrogenphosphate + 0.48459 Diphosphate  (cytosol)